1287066.3 (emmamglass/PATHGENN): Terpenoid backbone biosynthesis
Organism: Enterococcus faecalis DENG1
15 reactions and 14 genes.
The model file names no subsystems; reactions are grouped by the subsystem or pathway that their identifiers have in BiGG, VMH, KEGG or MetaCyc, so a group may be only a fragment of its pathway.
Identifiers like azz:DEW08_08080 are KEGG genes, often of other species, which seem to stand in for this genome's matching genes.

- 2-C-methyl-D-erythritol2-4-cyclodiphosphate + 2 H+ + 2 Reducedferredoxin ⇌ 1-Hydroxy-2-methyl-2-butenyl 4-diphosphate + H2O + 2 Oxidizedferredoxin in the cytosol. (E)-4-hydroxy-3-methylbut-2-en-1-yl-diphosphate:oxidized ferredoxin (EC 1.17.7.1), encoded by azz:DEW08_08080.
- NADH + H+ + 1-Hydroxy-2-methyl-2-butenyl 4-diphosphate → H2O + NAD + DMAPP in the cytosol. (E)-4-hydroxy-3-methylbut-2-en-1-yl diphosphate reductase (EC 1.17.1.2), encoded by sth:STH1670.
- Isopentenyldiphosphate ⇌ DMAPP in the cytosol. Isopentenylpyrophosphate Isomerase (EC 5.3.3.2), encoded by efi:OG1RF_10628.
- Isopentenyldiphosphate + DMAPP → PPi + H+ + Geranyldiphosphate in the cytosol. (2E,6E)-farnesyl diphosphate synthetase (EC 2.5.1.1), encoded by efl:EF62_1416.
- Geranyldiphosphate + Isopentenyldiphosphate → PPi + H+ + Farnesyldiphosphate in the cytosol. (2E,6E)-farnesyl diphosphate synthase (EC 2.5.1.10), encoded by efl:EF62_1416.
- Farnesyldiphosphate + 4 Isopentenyldiphosphate → all-trans-Heptaprenyl diphosphate + 4 PPi + 4 H+ in the cytosol. Heppp Synthase (EC 2.5.1.30), encoded by efl:EF62_0314 or efa:EF3259 or sth:STH903 or efa:EF2057.
- Isopentenyldiphosphate + Farnesyldiphosphate → Geranylgeranyl diphosphate + PPi + H+ in the cytosol. Trans,Trans-Farnesyl-Diphosphate:Isopentenyl-Diphosphate Farnesyltranstransferase (EC 2.5.1.29), encoded by efl:EF62_1416.
- NADPH + H+ + 1-Hydroxy-2-methyl-2-butenyl 4-diphosphate → H2O + NADP + Isopentenyldiphosphate in the cytosol. (E)-4-hydroxy-3-methylbut-2-en-1-yl diphosphate reductase (EC 1.17.1.2), encoded by sth:STH1670.
- trans,trans,cis-Geranylgeranyl diphosphate + 7 Isopentenyldiphosphate → 7 PPi + 7 H+ + Bactoprenyl diphosphate in the cytosol. Di-Trans,Poly-Cis-Decaprenyl-Diphosphate:Isopentenyl-Diphosphate (EC 2.5.1.31), encoded by efl:EF62_2704.
- CMP + 2-C-methyl-D-erythritol2-4-cyclodiphosphate → 2-phospho-4--cytidine5-diphospho-2-C-methyl-D-erythritol in the cytosol. 2-C-methyl-D-erythritol 2,4-cyclodiphosphate synthase (EC 4.6.1.12), encoded by efl:EF62_0432.
- 4--cytidine5-diphospho-2-C-methyl-D-erythritol + ATP ⇌ ADP + H+ + 2-phospho-4--cytidine5-diphospho-2-C-methyl-D-erythritol in the cytosol. Cdp-Me Kinase (EC 2.7.1.148), encoded by efa:EF0051.
- Mevalonic acid + 2 NAD + CoA ⇌ HMG-CoA + 2 NADH + 2 H+ in the cytosol. Hydroxymethylglutaryl-Coa Reductase (EC 1.1.1.88), encoded by efn:DENG_01524.
- ATP + Mevalonic acid → 5-phosphomevalonate + ADP + H+ in the cytosol. ATP:(R)-mevalonate 5-phosphotransferase (EC 2.7.1.36), no gene assigned.
- 5-phosphomevalonate + ATP + H+ ⇌ 5-diphosphomevalonate + ADP in the cytosol. Atp:(R)-5-Phosphomevalonate Phosphotransferase (EC 2.7.4.2), encoded by efa:EF0902.
- 5-diphosphomevalonate + ATP → Isopentenyldiphosphate + ADP + Phosphate + CO2 in the cytosol. Atp:(R)-5-Diphosphomevalonate Carboxy-Lyase (Adding Atp; Isopentenyl-Diphosphate-Forming) (EC 4.1.1.33), encoded by efi:OG1RF_10630.

Genes: azz:DEW08_08080, efi:OG1RF_10628, efl:EF62_0314, efa:EF3259, sth:STH903, efa:EF2057, efl:EF62_0432, efn:DENG_01524, efa:EF0051, efl:EF62_2704, sth:STH1670, efa:EF0902, efl:EF62_1416, efi:OG1RF_10630